Naphthalene degradation - Pseudomonas sp. NS1(2017)
KEGG pathway psns00626
Organism: Pseudomonas sp. NS1(2017) (Prokaryotes > Bacteria > other Gammaproteobacteria > Pseudomonas)
Derived from the reference map by orthology, which does not show that the pathway is active here.
Only part of this genome's gene assignments is listed here.
Class: Metabolism > Xenobiotics biodegradation and metabolism

[Reactions]
1-Hydroxymethylnaphthalene => 1-Naphthaldehyde. 1-Hydroxymethylnaphthalene + NAD+ <=> 1-Naphthaldehyde + NADH + H+ (R06917, EC 1.1.1.1). Catalysed by S-(hydroxymethyl)glutathione dehydrogenase / alcohol dehydrogenase: CI807_13345; alcohol dehydrogenase: CI807_13950.
(2-Naphthyl)methanol => 2-Naphthaldehyde. (2-Naphthyl)methanol + NAD+ <=> 2-Naphthaldehyde + NADH + H+ (R06927, EC 1.1.1.1). Catalysed by S-(hydroxymethyl)glutathione dehydrogenase / alcohol dehydrogenase: CI807_13345; alcohol dehydrogenase: CI807_13950.
